Genome-scale model of Yarrowia lipolytica W29 (yhong075-sketch/iyali26_gem): Lysine biosynthesis
Organism: Yarrowia lipolytica
9 reactions and 10 genes.

1. 2-aminoadipate transaminase, EC 2.6.1.39, 2.6.1.57
   2-oxoadipic acid + L-glutamate + 2 H+_p+1 <-> 2-oxoglutarate + L-2-aminoadipate  (cytoplasm)
   Genes: COBRAProtein18 [YALI1E10210g] or YALI1_E24922g [YALI1E24922g] or YALI1_E34072g [YALI1E34072g]

2. saccharopine dehydrogenase (NAD, L-lysine forming), EC 1.5.1.7
   H2O + NAD + L-saccharopine + H+_p+1 <-> 2-oxoglutarate + NADH + L-lysine  (cytoplasm)
   Genes: COBRAProtein615 [YALI1B20289g]

3. L-aminoadipate-semialdehyde dehydrogenase (NADPH), EC 1.2.1.31
   H+_p+1 + NADPH + L-2-aminoadipate <-> H2O + NADP(+)_C21H28N7O17P3 + L-allysine  (cytoplasm)
   Genes: COBRAProtein463 [YALI1E07676g] and COBRAProtein464 [YALI1E11510g]

4. saccharopine dehydrogenase (NADP, L-glutamate forming), EC 1.5.1.10
   H+_p+1 + NADPH + L-glutamate + L-allysine <-> H2O + NADP(+)_C21H28N7O17P3 + L-saccharopine  (cytoplasm)
   Genes: YALI1_D29481g [YALI1D29481g]

5. homocitrate synthase, EC 2.3.3.14
   acetyl-CoA + 2-oxoglutarate + H2O -> CoA + homocitrate  (nucleus)
   Genes: COBRAProtein421 [YALI1F38776g]

6. homocitrate synthase, EC 2.3.3.14
   H2O + acetyl-CoA + 2-oxoglutarate -> CoA + homocitrate  (mitochondria)
   Genes: COBRAProtein421 [YALI1F38776g]

7. 2-methylcitrate dehydratase, EC 4.2.1.114, 4.2.1.36
   homocitrate <-> H2O + but-1-ene-1,2,4-tricarboxylic acid + 3 H+_p+1  (mitochondria)
   Genes: COBRAProtein33 [YALI1E03387g]

8. homoacontinate hydratase, EC 4.2.1.36
   H2O + but-1-ene-1,2,4-tricarboxylic acid + 3 H+_p+1 <-> homoisocitrate  (mitochondria)
   Genes: COBRAProtein33 [YALI1E03387g]

9. homoisocitrate dehydrogenase, EC 1.1.1.87
   NAD + homoisocitrate -> 2 H+_p+1 + NADH + CO2 + 2-oxoadipic acid  (mitochondria)
   Genes: YALI1_D13238g [YALI1D13238g]